Path2Models BMID000000142729: Toluene degradation
Organism: Mycobacterium canettii CIPT 140070008
2 reactions and 2 genes.
The model assigns no subsystems; reactions are grouped by the KEGG pathway of their KEGG reaction, so a group may be only a fragment of its pathway. Arrows are two-way because the pipeline did not curate directions.

reaction | equation | compartment | EC | gene rule | PMID
MNXR58015_i: dienelactone hydrolase | H2O + 3-Chloro-2-methyldienelactone ⇌ H(+) + 3-chloro-2-methyl-maleylacetate | intracellular | 3.1.1.45 | BN43_31240 or BN43_40450 | -
MNXR10797_i: dienelactone hydrolase | H2O + 2-chloro-5-methyl-dienelactone ⇌ H(+) + 2-chloro-5-methyl-maleylacetate | intracellular | 3.1.1.-, 3.1.1.45 | BN43_31240 or BN43_40450 | -